Streptomycin biosynthesis in Vreelandella stevensii S18214
Subsystem of 1177117.3 (emmamglass/ProbioticsAndWomensHealth), a genome-scale metabolic model of Vreelandella stevensii S18214. It holds 7 reactions and 18 genes.
The model file names no subsystems; reactions are grouped by the subsystem or pathway that their identifiers have in BiGG, VMH, KEGG or MetaCyc, so a group may be only a fragment of its pathway.
The model names genes by KEGG entries, such as hhh:CLM76_13530. These are probably homologs, not this organism's own genes.

1. Hexokinase, EC 2.7.1.1, 2.7.1.2
   D-Glucose + ATP <=> D-glucose-6-phosphate + ADP + H+  (cytosol)
   Genes: hhh:CLM76_13530 or aza:AZKH_2682 or mtim:DIR46_18455 or care:LT85_3322 or pspw:BJG93_09030

2. Myo-Inositol-1(Or 4)-Monophosphatase, EC 3.1.3.25
   Inositol 3-phosphate + H2O => Phosphate + L-Inositol  (cytosol)
   Genes: hcs:FF32_10235 or hhh:CLM76_09150 or hhh:CLM76_15645

3. myo-Inositol:NAD+ 2-oxidoreductase, EC 1.1.1.18
   L-Inositol + NAD <=> 2-Inosose + NADH + H+  (cytosol)
   Genes: pva:Pvag_pPag10076 or egv:EGCR1_01015 or agv:OJF2_43990 or mars:A8C75_14455

4. Dttp:Alpha-D-Glucose-1-Phosphate Thymidylyltransferase, EC 2.7.7.24
   Glucose-1-phosphate + TTP <=> PPi + dTDPglucose  (cytosol)
   Genes: halk:CUU95_12545 or xyl:ET495_09035

5. Dtdp-Glucose 4,6-Dehydratase, EC 4.2.1.46
   dTDPglucose => dTDP-4-oxo-6-deoxy-D-glucose + H2O  (cytosol)
   Genes: hmd:CTT34_12195

6. dTDP-4-dehydro-6-deoxy-D-glucose 3,5-epimerase, EC 5.1.3.13
   dTDP-4-oxo-6-deoxy-D-glucose <=> dTDP-4-oxo-L-rhamnose  (cytosol)
   Genes: halk:CUU95_12560

7. Dtdp-4-Dehydrorhamnose Reductase, EC 1.1.1.133
   dTDP-4-oxo-L-rhamnose + NADPH + H+ <=> dTDP-rhamnose + NADP  (cytosol)
   Genes: hhh:CLM76_17775 or hhh:CLM76_04670